De Novo Triacylglycerol Biosynthesis TG(20:2(11Z,14Z)/22:4(7Z,10Z,13Z,16Z)/24:0) (SMP0067827, PW068837)

Organism: Mus musculus
Category: Metabolite Pathway / Metabolic

Reactions:
1. NADH + Dihydroxyacetone phosphate + Hydrogen Ion => NAD + Glycerol 3-phosphate; catalysed by Glycerol-3-phosphate dehydrogenase [NAD(+)], cytoplasmic (Gpd1)
2. Eicosadienoyl-CoA + Glycerol 3-phosphate => Coenzyme A + LPA(20:2(11Z,14Z)/0:0); catalysed by Glycerol-3-phosphate acyltransferase 1, mitochondrial (Gpam)
3. Transport: LPA(20:2(11Z,14Z)/0:0) [Mitochondrial Outer Membrane] => LPA(20:2(11Z,14Z)/0:0) [Endoplasmic Reticulum Membrane]
4. Adrenoyl-CoA + LPA(20:2(11Z,14Z)/0:0) => Coenzyme A + PA(20:2(11Z,14Z)/22:4(7Z,10Z,13Z,16Z)); catalysed by 1-acyl-sn-glycerol-3-phosphate acyltransferase beta (Agpat2)
5. Water + PA(20:2(11Z,14Z)/22:4(7Z,10Z,13Z,16Z)) => DG(20:2(11Z,14Z)/22:4(7Z,10Z,13Z,16Z)/0:0) + Phosphate; catalysed by Phosphatidate phosphatase LPIN1 (Lpin1)
6. Tetracosanoyl-CoA + DG(20:2(11Z,14Z)/22:4(7Z,10Z,13Z,16Z)/0:0) => Coenzyme A + TG(20:2(11Z,14Z)/22:4(7Z,10Z,13Z,16Z)/24:0); catalysed by Diacylglycerol O-acyltransferase 1 (Dgat1)

Linked pathways:
Glycolysis via Dihydroxyacetone phosphate

Proteins:
Diacylglycerol O-acyltransferase 1 (Dgat1, Q9Z2A7); Glycerol-3-phosphate acyltransferase 1, mitochondrial (Gpam, Q61586); Phosphatidate phosphatase LPIN1 (Lpin1, Q91ZP3); 1-acyl-sn-glycerol-3-phosphate acyltransferase beta (Agpat2, Q8K3K7); Glycerol-3-phosphate dehydrogenase [NAD(+)], cytoplasmic (Gpd1, P13707)

Metabolites:
Adrenoyl-CoA; Coenzyme A; DG(20:2(11Z,14Z)/22:4(7Z,10Z,13Z,16Z)/0:0); Dihydroxyacetone phosphate; Eicosadienoyl-CoA; Glycerol 3-phosphate; Hydrogen Ion; LPA(20:2(11Z,14Z)/0:0); NAD; NADH; PA(20:2(11Z,14Z)/22:4(7Z,10Z,13Z,16Z)); Phosphate; TG(20:2(11Z,14Z)/22:4(7Z,10Z,13Z,16Z)/24:0); Tetracosanoyl-CoA; Water

Description:
A triglyceride (TG, triacylglycerol, TAG, or triacylglyceride) is an ester derived from glycerol and three fatty acids. Triglycerides are the main constituents of body fat in humans and other animals, as well as vegetable fat. They are also present in the blood to enable the bidirectional transference of adipose fat and blood glucose from the liver, and are a major component of human skin oils (Wikipedia). De novo biosynthesis of triglycerides is also known as the phosphatidic acid pathway, and it is mainly associated with the liver and adipose tissue. All membrane-localized enzymes are coloured dark green in the image. First, dihydroxyacetone phosphate (or glycerone phosphate) from glycolysis is used by the cytosolic enzyme glycerol-3-phosphate dehydrogenase [NAD(+)] to synthesize sn-glycerol 3-phosphate. Second, the mitochondrial outer membrane enzyme glycerol-3-phosphate acyltransferase esterifies an acyl-group to the sn-1 position of sn-glycerol 3-phosphate to form 1-acyl-sn-glycerol 3-phosphate (lysophosphatidic acid or LPA). The next three steps are localized to the endoplasmic reticulum membrane. The enzyme 1-acyl-sn-glycerol-3-phosphate acyltransferase converts LPA into phosphatidic acid (1,2-diacyl-sn-glycerol 3-phosphate) by esterifying an acyl-group to the sn-2 position of the glycerol backbone. Next, magnesium-dependent phosphatidate phosphatase catalyzes the conversion of phosphatidic acid into diacylglycerol. Last, the enzyme diacylglycerol O-acyltransferase synthesizes triacylglycerol from diacylglycerol and a fatty acyl-CoA.

References:
PMID 8944226, PMID 3027100, PMID 3755721, PMID 3015943, PMID 11792863, PMID 11138012, PMID 16141072